A KEGG organism pathway
Organism: Arthrobacter sp. 'calajunan' LS16 (Prokaryotes > Bacteria > Actinomycetota > Arthrobacter)
Derived from the reference map by orthology, which does not show that the pathway is active here.
Only part of this genome's gene assignments is listed here.

## Reactions
L-Tyrosine <=> 3-(4-Hydroxyphenyl)pyruvate. L-Tyrosine + 2-Oxoglutarate <=> 3-(4-Hydroxyphenyl)pyruvate + L-Glutamate (R00734, EC 2.6.1.1, 2.6.1.9). Catalysed by aspartate aminotransferase: AFL94_12200; histidinol-phosphate aminotransferase: AFL94_05270, AFL94_09450, AFL94_14710.
Prephenate => 3-(4-Hydroxyphenyl)pyruvate. Prephenate + NAD+ <=> 3-(4-Hydroxyphenyl)pyruvate + CO2 + NADH + H+ (R01728, EC 1.3.1.12). Catalysed by prephenate dehydrogenase: AFL94_05605.

This pathway is Novobiocin biosynthesis - Arthrobacter sp. 'calajunan' LS16.
KEGG pathway arl00401
Class: Metabolism > Biosynthesis of other secondary metabolites
